blankName (saracardoso/Metabolic_Models): Propanoate metabolism
Organism: Homo sapiens
21 reactions and 45 genes.

1. MAR00153, EC 6.2.1.17, 6.2.1.1, 3.1.2.2
   ATP + CoA + propanoate → AMP + PPi + propanoyl-CoA  (cytosol)
   Genes: ACSS3 or ACSS2 or ACSS1
   Evidence: PMID 11013297, 11013297, 10843999, 11150295, 1924964, 2009071, 7341659 Closed in the default model.

2. MAR04331, EC 6.2.1.17, 6.2.1.1
   AMP + H+ + propanoyl-CoA → CoA + propinol adenylate  (cytosol)
   Genes: ACSS3 or ACSS2 or ACSS1
   Evidence: PMID 10843999, 1924964, 2009071, 2884217, 7341659 Closed in the default model.

3. MAR08078
   H2O + OAA + propanoyl-CoA → 2-methylcitrate + CoA + H+  (cytosol)

4. MAR03800, EC 1.2.7.2
   2-oxobutyrate + CoA + NAD+ → CO2 + NADH + propanoyl-CoA  (mitochondria)
   Genes: BCKDHB and DLD and DBT and BCKDHA
   Evidence: PMID 2649080, 283398, 3718468, 9381974

5. MAR03212, EC 1.3.99.3
   FAD + propanoyl-CoA → acrylyl-CoA + FADH2  (mitochondria)
   Genes: ACAD10 or ACADM or ACADS or ACAD8 or ACAD9 or ACADSB or ACAD11 Closed in the default model.

6. MAR03797, EC 6.2.1.17
   AMP + PPi + propanoyl-CoA → ATP + CoA + propanoate  (mitochondria)
   Genes: ACSS3 or ACSS2 or ACSS1
   Evidence: PMID 10843999, 11150295, 1924964, 2009071, 7341659 Closed in the default model.

7. MAR04460, EC 6.2.1.1, 6.2.1.17
   ATP + H+ + propanoate → PPi + propinol adenylate  (mitochondria)
   Genes: ACSS3 or ACSS2 or ACSS1
   Evidence: PMID 10843999, 1924964, 2009071, 2884217, 7341659 Closed in the default model.

8. Formation of 2-Methyl-3-Oxo-Valeryl Coa, EC 2.3.1.9
   2 propanoyl-CoA ⇌ CoA + 2-Methyl-3-Oxo-Valeryl Coenzyme A  (mitochondria)
   Genes: ACAT1

9. Formation of 2-Methyl-3-Oxo-Valerate
   H2O + 2-Methyl-3-Oxo-Valeryl Coenzyme A → CoA + H+ + 2-Methyl-3-Oxo-Valerate  (mitochondria)

10. MAR04105, EC 4.1.1.9
   H+ + malonyl-CoA → acetyl-CoA + CO2  (cytosol)
   Genes: MLYCD
   Evidence: PMID 101148, 10455107, 15003260, 4180063, 4731972, 5578610, 9869665

11. MAR04106, EC 4.1.1.9
   H+ + malonyl-CoA → acetyl-CoA + CO2  (mitochondria)
   Genes: MLYCD
   Evidence: PMID 101148, 10455107, 15003260, 4180063, 4731972, 5578610, 9869665

12. MAR04107, EC 4.1.1.9
   H+ + malonyl-CoA → acetyl-CoA + CO2  (peroxisome)
   Genes: MLYCD
   Evidence: PMID 101148, 10455107, 15003260, 4180063, 4731972, 5578610, 9869665

13. MAR04459, EC 6.2.1.1, 6.2.1.17
   ATP + H+ + propanoate → PPi + propinol adenylate  (cytosol)
   Genes: ACSS3 or ACSS2 or ACSS1
   Evidence: PMID 10843999, 1924964, 2009071, 2884217, 7341659 Closed in the default model.

14. MAR04464, EC 4.1.1.4
   acetoacetate + H+ → acetone + CO2  (mitochondria)
   Evidence: PMID 4076528, 4624981, 963888

15. MAR04741, EC 3.1.2.4
   3-hydroxypropionyl-CoA + H2O → CoA + H+ + hydracrylate  (mitochondria)
   Genes: HIBCH
   Evidence: PMID 10989434, 8188708, 8824301

16. MAR04497, EC 1.1.1.59
   hydracrylate + NAD+ → 3-oxopropanoate + H+ + NADH  (mitochondria)
   Genes: DHCR24
   Evidence: PMID 13672942 Closed in the default model.

17. MAR04282, EC 1.2.1.18, 1.2.1.27
   3-oxopropanoate + CoA + NAD+ → acetyl-CoA + CO2 + NADH  (mitochondria)
   Genes: ALDH6A1
   Evidence: PMID 10989432, 1527093, 2768248, 4285894

18. MAR09803
   2 H+ + malonyl-CoA + NADPH ⇌ H2O + NADP+ + 3-oxopropionyl-CoA  (mitochondria)

19. MAR09804, EC 1.1.1.-
   3-hydroxypropionyl-CoA + NADP+ ⇌ H+ + NADPH + 3-oxopropionyl-CoA  (mitochondria)
   Genes: HSD17B14 or HSD3B7 or DHRS2 or HTATIP2 or RDH10 or MDH1B or RDH12 or CBR4 or CTBP1 or RDH13 or BDH2 or HSD11B1L or SDR9C7 or SDR16C5 or HSD11B2 or SDR42E2 or SDR42E1 or WWOX or AKR1C1 or ADH5 or AKR1B10 or HSD17B11 or AKR1C4 or HSD17B8 or AKR1B15 or RDH14

20. Acetate Coenzyme A Ligase (ADP-Forming), EC 6.2.1.13
   ATP + CoA + propanoate → ADP + Pi + propanoyl-CoA  (cytosol)
   Genes: ACSS2
   Evidence: PMID 10843999

21. Formation of 2-Methyl-3-Hydroxy-Valerate
   H+ + NADH + 2-Methyl-3-Oxo-Valerate ⇌ NAD+ + 2-Methyl-3-Hydroxy-Valerate  (cytosol)

Genes: ACSS3, ACSS2, ACSS1, ACAD10, ACADM, ACADS, ACAD8, ACAD9, ACADSB, ACAD11, BCKDHB, DLD, DBT, BCKDHA, MLYCD, ALDH6A1, DHCR24, HIBCH, HSD17B14, HSD3B7, DHRS2, HTATIP2, RDH10, MDH1B, RDH12, CBR4, CTBP1, RDH13, BDH2, HSD11B1L, SDR9C7, SDR16C5, HSD11B2, SDR42E2, SDR42E1, WWOX, AKR1C1, ADH5, AKR1B10, HSD17B11, AKR1C4, HSD17B8, AKR1B15, RDH14, ACAT1